unsaturated, even numbered fatty acid beta-oxidation in an organism or community that the file does not name
Subsystem of agita_genomic (mishakula-group/Dechloromonas_agitata_GSM), a genome-scale metabolic model of an organism or community that the file does not name. It holds 29 reactions and 1 gene.

1. 3-Hydroxypropionyl-CoA hydro-lyase (HPHL), EC 4.2.1.17
   3-Hydroxypropanoyl-CoA-c0 <=> H2O-c0 + Acrylyl-CoA-c0  (cytosol)
   Genes: NZ_KI912532_1_2270378_2272243

2. 3-Hydroxyisopentyl-CoA hydro-lyase (ECH_3hivcoa), EC 4.2.1.17
   3-Hydroxyisovaleryl-CoA-c0 <=> H2O-c0 + H+-c0 + Dimethylacryloyl-CoA-c0  (cytosol)
   Genes: NZ_KI912532_1_2270378_2272243

3. (S)-3-Hydroxydodecanoyl-CoA hydro-lyase (ECOAH5), EC 4.2.1.17
   (S)-3-Hydroxydodecanoyl-CoA-c0 <=> H2O-c0 + (2E)-Dodecenoyl-CoA-c0  (cytosol)
   Genes: NZ_KI912532_1_2270378_2272243

4. 3-cis-Dodecenoyl-CoA delta3-cis-delta2-trans-isomerase (rxn02869_c0), EC 5.3.3.8
   (3Z)-Dodecenoyl-CoA <=> H+-c0 + (2E)-Dodecenoyl-CoA-c0  (cytosol)
   Genes: NZ_KI912532_1_2270378_2272243

5. (3S)-3-hydroxyacyl-CoA hydro-lyase (rxn04751_c0), EC 4.2.1.17
   H2O-c0 + 5-Carboxy-2-pentenoyl-CoA <=> H+-c0 + (3S)-3-Hydroxyadipyl-CoA-c0  (cytosol)
   Genes: NZ_KI912532_1_2270378_2272243

6. Enoyl-CoA hydratase (rxn11152_c0), EC 4.2.1.17
   H2O-c0 + H+-c0 + Methacrylyl-CoA-c0 <=> 3-Hydroxyisobutyryl-CoA  (cytosol)
   Genes: NZ_KI912532_1_2270378_2272243

7. Enoyl-CoA-hydratase-1 (rxn13450_c0), EC 4.2.1.17
   H2O-c0 + H+-c0 + Tiglyl-CoA-c0 <=> 3-Hydroxy-2-methyl-butyryl-CoA  (cytosol)
   Genes: NZ_KI912532_1_2270378_2272243

8. (2S,3S)-3-Hydroxy-2-methylbutanoyl-CoA hydro-liase (ECOAH9ir), EC 4.2.1.17
   2-methyl-3-hydroxy-butyryl-CoA-c0 <=> H2O-c0 + Tiglyl-CoA-c0  (cytosol)
   Genes: NZ_KI912532_1_2270378_2272243

9. (S)-3-Hydroxyisobutyryl-CoA hydro-lyase (rxn02949_c0), EC 4.2.1.17
   H2O-c0 + Methacrylyl-CoA-c0 <=> (S)-3-Hydroxyisobutyryl-CoA-c0  (cytosol)
   Genes: NZ_KI912532_1_2270378_2272243

10. (S)-3-Hydroxyhexadecanoyl-CoA hydro-lyase (ECOAH7), EC 4.2.1.17
   (S)-3-Hydroxyhexadecanoyl-CoA-c0 <=> H2O-c0 + (2E)-Hexadecenoyl-CoA-c0  (cytosol)
   Genes: NZ_KI912532_1_2270378_2272243

11. (S)-3-Hydroxytetradecanoyl-CoA hydro-lyase (ECOAH6), EC 4.2.1.17
   (S)-3-Hydroxytetradecanoyl-CoA-c0 <=> H2O-c0 + (2E)-Tetradecenoyl-CoA-c0  (cytosol)
   Genes: NZ_KI912532_1_2270378_2272243

12. (S)-Hydroxydecanoyl-CoA hydro-lyase (ECOAH4), EC 4.2.1.17
   (S)-Hydroxydecanoyl-CoA-c0 <=> H2O-c0 + (2E)-Decenoyl-CoA-c0  (cytosol)
   Genes: NZ_KI912532_1_2270378_2272243

13. (S)-Hydroxyoctanoyl-CoA hydro-lyase (ECOAH3), EC 4.2.1.17
   (S)-Hydroxyoctanoyl-CoA-c0 <=> H2O-c0 + (2E)-Octenoyl-CoA-c0  (cytosol)
   Genes: NZ_KI912532_1_2270378_2272243

14. (S)-Hydroxyhexanoyl-CoA hydro-lyase (ECOAH2), EC 4.2.1.17
   (S)-Hydroxyhexanoyl-CoA-c0 <=> H2O-c0 + (2E)-Hexenoyl-CoA-c0  (cytosol)
   Genes: NZ_KI912532_1_2270378_2272243

15. cis-2-Methyl-5-isopropylhexa-2,5-dienoyl-CoA hydro-lyase (rxn04274_c0), EC 4.2.1.17
   H2O-c0 + cis-2-Methyl-5-isopropylhexa-2,5-dienoyl-CoA <=> 3-Hydroxy-2,6-dimethyl-5-methylene-heptanoyl-CoA  (cytosol)
   Genes: NZ_KI912532_1_2270378_2272243

16. trans-2-Methyl-5-isopropylhexa-2,5-dienoyl-CoA hydro-lyase (rxn04275_c0), EC 4.2.1.17
   H2O-c0 + trans-2-Methyl-5-isopropylhexa-2,5-dienoyl-CoA <=> 3-Hydroxy-2,6-dimethyl-5-methylene-heptanoyl-CoA  (cytosol)
   Genes: NZ_KI912532_1_2270378_2272243

17. (3S)-3-Hydroxyacyl-CoA hydro-lyase (rxn06216_c0), EC 4.2.1.17
   (S)-3-Hydroxyacyl-CoA-c0 <=> H2O-c0 + trans-2-Enoyl-CoA  (cytosol)
   Genes: NZ_KI912532_1_2270378_2272243

18. (3R)-3-Hydroxyacyl-CoA hydro-lyase (rxn06347_c0), EC 4.2.1.17
   (R)-3-Hydroxyacyl-CoA <=> H2O-c0 + cis-2,3-Dehydroacyl-CoA  (cytosol)
   Genes: NZ_KI912532_1_2270378_2272243

19. rxn07679 (rxn07679_c0), EC 4.2.1.17
   3-Hydroxy-OPC8-CoA <=> H2O-c0 + trans-2-Enoyl-OPC8-CoA  (cytosol)
   Genes: NZ_KI912532_1_2270378_2272243

20. rxn07683 (rxn07683_c0), EC 4.2.1.17
   3-Hydroxy-OPC6-CoA <=> H2O-c0 + trans-2-Enoyl-OPC6-CoA  (cytosol)
   Genes: NZ_KI912532_1_2270378_2272243

21. rxn07687 (rxn07687_c0), EC 4.2.1.17
   3-Hydroxy-OPC4-CoA <=> H2O-c0 + trans-2-Enoyl-OPC4-CoA  (cytosol)
   Genes: NZ_KI912532_1_2270378_2272243

22. 3-hydroxy-5-methylhex-4-enoyl-CoA hydro-lyase (rxn07882_c0), EC 4.2.1.17
   H2O-c0 + (2E)-5-Methylhexa-2,4-dienoyl-CoA <=> 3-Hydroxy-5-methylhex-4-enoyl-CoA  (cytosol)
   Genes: NZ_KI912532_1_2270378_2272243

23. 3-hydroxyacyl-CoA dehydratase (3-hydroxyoctadecanoyl-CoA) (rxn08413_c0), EC 4.2.1.17
   (S)-3-Hydroxyoctadecanoyl-CoA-c0 <=> H2O-c0 + (2E)-Octadecenoyl-CoA-c0  (cytosol)
   Genes: NZ_KI912532_1_2270378_2272243

24. (S)-3-Hydroxybutanoyl-CoA 3-epimerase (rxn02345_c0), EC 5.1.2.3
   (S)-3-Hydroxybutyryl-CoA-c0 <=> (R)-3-Hydroxybutanoyl-CoA  (cytosol)
   Genes: NZ_KI912532_1_2270378_2272243

25. cis,cis-3,6-Dodecadienoyl-CoA delta3-cis-delta2-trans-isomerase (rxn03254_c0), EC 5.3.3.8
   cis,cis-3,6-Dodecadienoyl-CoA <=> trans,cis-Lauro-2,6-dienoyl-CoA  (cytosol)
   Genes: NZ_KI912532_1_2270378_2272243

26. (S)-3-Hydroxycapryloyl-CoA 3-epimerase (rxn06778_c0), EC 5.1.2.3
   (S)-3-Hydroxycapryloyl-CoA <=> (R)-3-Hydroxycapryloyl-CoA  (cytosol)
   Genes: NZ_KI912532_1_2270378_2272243

27. hexadecenoyl-coa cis-trans isomerization (rxn08706_c0), EC 5.3.3.8
   Hexadecenoyl-CoA => H+-c0 + (2E)-Hexadecenoyl-CoA-c0  (cytosol)
   Genes: NZ_KI912532_1_2270378_2272243

28. Octadecenoyl-coa cis-trans isomerization (rxn09038_c0), EC 5.3.3.8
   Octadecenoyl-CoA => (2E)-Octadecenoyl-CoA-c0  (cytosol)
   Genes: NZ_KI912532_1_2270378_2272243

29. tetradecenoyl-coa cis-trans isomerization (rxn09288_c0), EC 5.3.3.8
   Tetradecenoyl-CoA => H+-c0 + (2E)-Tetradecenoyl-CoA-c0  (cytosol)
   Genes: NZ_KI912532_1_2270378_2272243